Diaphorobacter-nitroreducens (paromita98/RECONSTRUCTION-OF-GENOME-SCALE-METABOLIC-MODEL): palmitate biosynthesis I (type I fatty acid synthase)
Organism: Diaphorobacter nitroreducens
40 reactions and 23 genes.

1. Butyryl-[acyl-carrier protein]:malonyl-CoA C-acyltransferase(decarboxylating, oxoacyl- and enoyl-reducing) (rxn05322_c0), EC 2.3.1.86
   H+ + NADH + But-2-enoyl-[acyl-carrier protein] -> NAD + Butyryl-ACP  (cytosol)
   Genes: NZ_CP016278_1_2143657_2142218 or NZ_CP016278_1_2519788_2518397 or NZ_CP016278_1_291452_293074 or NZ_CP016278_1_3121059_3119557 or NZ_CP016278_1_3744512_3746128 or NZ_CP016278_1_676449_678056 or NZ_CP016278_1_863707_862931

2. butyryl-[acyl-carrier protein]:malonyl-[acyl-carrier-protein] C-acyltransferase (decarboxylating) (rxn05346_c0), EC 2.3.1.180
   H+ + Butyryl-ACP + Malonyl-acyl-carrierprotein- -> CO2 + 3-Oxohexanoyl-[acp] + ACP  (cytosol)
   Genes: NZ_CP016278_1_129987_130961 or NZ_CP016278_1_133138_134355 or NZ_CP016278_1_1539535_1540794 or NZ_CP016278_1_2143657_2142218 or NZ_CP016278_1_2519788_2518397 or NZ_CP016278_1_2683407_2682199 or NZ_CP016278_1_291452_293074 or NZ_CP016278_1_3121059_3119557 or NZ_CP016278_1_3744512_3746128 or NZ_CP016278_1_676449_678056

3. (3R)-3-Hydroxyhexanoyl-[acyl-carrier-protein]:NADP+ oxidoreductase (rxn05337_c0), EC 2.3.1.86
   NADP + D-3-Hydroxyhexanoyl-[acp] <-> H+ + NADPH + 3-Oxohexanoyl-[acp]  (cytosol)
   Genes: NZ_CP016278_1_131972_132709 or NZ_CP016278_1_2143657_2142218 or NZ_CP016278_1_2519788_2518397 or NZ_CP016278_1_291452_293074 or NZ_CP016278_1_3121059_3119557 or NZ_CP016278_1_3744512_3746128 or NZ_CP016278_1_676449_678056

4. acetyl-CoA:[acyl-carrier-protein] S-acetyltransferase (rxn05349_c0), EC 2.3.1.38
   Acetyl-CoA + ACP <-> CoA + Acetyl-ACP  (cytosol)
   Genes: (NZ_CP016278_1_1929477_1919632 or NZ_CP016278_1_1932855_1926496 or NZ_CP016278_1_1939452_1929874) and (NZ_CP016278_1_1942721_1939569 or NZ_CP016278_1_1950698_1947528)

5. Acyl-[acyl-carrier-protein]:malonyl-[acyl-carrier-protein] C-acyltransferase (decarboxylating) (rxn05347_c0), EC 2.3.1.180
   H+ + Malonyl-acyl-carrierprotein- + Acetyl-ACP -> CO2 + Acetoacetyl-ACP + ACP  (cytosol)
   Genes: NZ_CP016278_1_129987_130961 or NZ_CP016278_1_133138_134355 or NZ_CP016278_1_1539535_1540794 or NZ_CP016278_1_2143657_2142218 or NZ_CP016278_1_2519788_2518397 or NZ_CP016278_1_2683407_2682199 or NZ_CP016278_1_291452_293074 or NZ_CP016278_1_3121059_3119557 or NZ_CP016278_1_3744512_3746128 or NZ_CP016278_1_676449_678056

6. (3R)-3-Hydroxybutanoyl-[acyl-carrier protein]:NADP+ oxidoreductase (rxn05339_c0), EC 2.3.1.86
   NADP + (R)-3-Hydroxybutanoyl-[acyl-carrier protein] <-> H+ + NADPH + Acetoacetyl-ACP  (cytosol)
   Genes: NZ_CP016278_1_131972_132709 or NZ_CP016278_1_2143657_2142218 or NZ_CP016278_1_2519788_2518397 or NZ_CP016278_1_291452_293074 or NZ_CP016278_1_3121059_3119557 or NZ_CP016278_1_3744512_3746128 or NZ_CP016278_1_676449_678056

7. Malonyl-CoA:[acyl-carrier-protein] S-malonyltransferase (rxn05465_c0), EC 2.3.1.86
   Malonyl-CoA + ACP -> CoA + Malonyl-acyl-carrierprotein-  (cytosol)
   Genes: NZ_CP016278_1_2143657_2142218 or NZ_CP016278_1_2519788_2518397 or NZ_CP016278_1_291452_293074 or NZ_CP016278_1_3121059_3119557 or NZ_CP016278_1_3744512_3746128 or NZ_CP016278_1_676449_678056

8. Octanoyl-[acyl-carrier protein]:malonyl-[acyl-carrier-protein] C-acyltransferase (decarboxylating) (rxn05343_c0), EC 2.3.1.180
   H+ + Octanoyl-ACP + Malonyl-acyl-carrierprotein- -> CO2 + 3-oxodecanoyl-acp + ACP  (cytosol)
   Genes: NZ_CP016278_1_129987_130961 or NZ_CP016278_1_133138_134355 or NZ_CP016278_1_1539535_1540794 or NZ_CP016278_1_2143657_2142218 or NZ_CP016278_1_2519788_2518397 or NZ_CP016278_1_2683407_2682199 or NZ_CP016278_1_291452_293074 or NZ_CP016278_1_3121059_3119557 or NZ_CP016278_1_3744512_3746128 or NZ_CP016278_1_676449_678056

9. (3R)-3-Hydroxydecanoyl-[acyl-carrier-protein]:NADP+ oxidoreductase (rxn05338_c0), EC 2.3.1.86
   H+ + NADPH + 3-oxodecanoyl-acp -> NADP + (R)-3-Hydroxydecanoyl-[acyl-carrier protein]  (cytosol)
   Genes: NZ_CP016278_1_131972_132709 or NZ_CP016278_1_2143657_2142218 or NZ_CP016278_1_2519788_2518397 or NZ_CP016278_1_291452_293074 or NZ_CP016278_1_3121059_3119557 or NZ_CP016278_1_3744512_3746128 or NZ_CP016278_1_676449_678056

10. (3R)-3-Hydroxybutanoyl-[acyl-carrier-protein] hydro-lyase (rxn05333_c0), EC 2.3.1.86
   (R)-3-Hydroxydecanoyl-[acyl-carrier protein] <-> H2O + (2E)-Decenoyl-[acp]  (cytosol)
   Genes: NZ_CP016278_1_1669303_1668869 or NZ_CP016278_1_2143657_2142218 or NZ_CP016278_1_2519788_2518397 or NZ_CP016278_1_2683943_2683434 or NZ_CP016278_1_291452_293074 or NZ_CP016278_1_3121059_3119557 or NZ_CP016278_1_3744512_3746128 or NZ_CP016278_1_676449_678056

11. Decanoyl-[acyl-carrier protein]:malonyl-CoA C-acyltransferase(decarboxylating, oxoacyl- and enoyl-reducing) (rxn05327_c0), EC 2.3.1.86
   H+ + NADH + (2E)-Decenoyl-[acp] -> NAD + Decanoyl-ACP  (cytosol)
   Genes: NZ_CP016278_1_2143657_2142218 or NZ_CP016278_1_2519788_2518397 or NZ_CP016278_1_291452_293074 or NZ_CP016278_1_3121059_3119557 or NZ_CP016278_1_3744512_3746128 or NZ_CP016278_1_676449_678056 or NZ_CP016278_1_863707_862931

12. Decanoyl-[acyl-carrier protein]:malonyl-[acyl-carrier-protein] C-acyltransferase (decarboxylating) (rxn05348_c0), EC 2.3.1.180
   H+ + Decanoyl-ACP + Malonyl-acyl-carrierprotein- -> CO2 + 3-oxododecanoyl-acp + ACP  (cytosol)
   Genes: NZ_CP016278_1_129987_130961 or NZ_CP016278_1_133138_134355 or NZ_CP016278_1_1539535_1540794 or NZ_CP016278_1_2143657_2142218 or NZ_CP016278_1_2519788_2518397 or NZ_CP016278_1_2683407_2682199 or NZ_CP016278_1_291452_293074 or NZ_CP016278_1_3121059_3119557 or NZ_CP016278_1_3744512_3746128 or NZ_CP016278_1_676449_678056

13. (3R)-3-Hydroxydodecanoyl-[acyl-carrier-protein]:NADP+ oxidoreductase (rxn05340_c0), EC 2.3.1.86
   NADP + D-3-Hydroxydodecanoyl-[acp] <-> H+ + NADPH + 3-oxododecanoyl-acp  (cytosol)
   Genes: NZ_CP016278_1_131972_132709 or NZ_CP016278_1_2143657_2142218 or NZ_CP016278_1_2519788_2518397 or NZ_CP016278_1_291452_293074 or NZ_CP016278_1_3121059_3119557 or NZ_CP016278_1_3744512_3746128 or NZ_CP016278_1_676449_678056

14. fatty-acyl-ACP hydrolase (rxn08433_c0), EC 3.1.2.14
   H2O + Decanoyl-ACP -> H+ + ACP + Decanoate  (cytosol)

15. Decanoyl-[acyl-carrier protein]:malonyl-CoA C-acyltransferase(decarboxylating, oxoacyl- and enoyl-reducing and thioester-hydrolysing) (rxn05356_c0), EC 2.3.1.86, 2.3.1.85
   H+ + NADPH + (2E)-Decenoyl-[acp] -> NADP + Decanoyl-ACP  (cytosol)
   Genes: NZ_CP016278_1_2143657_2142218 or NZ_CP016278_1_2519788_2518397 or NZ_CP016278_1_291452_293074 or NZ_CP016278_1_3121059_3119557 or NZ_CP016278_1_3744512_3746128 or NZ_CP016278_1_676449_678056

16. Tetradecanoyl-[acyl-carrier protein]:malonyl-[acyl-carrier-protein] C-acyltransferase (decarboxylating) (rxn05344_c0), EC 2.3.1.180
   H+ + Myristoyl-ACP + Malonyl-acyl-carrierprotein- -> CO2 + 3-oxohexadecanoyl-acp + ACP  (cytosol)
   Genes: NZ_CP016278_1_129987_130961 or NZ_CP016278_1_133138_134355 or NZ_CP016278_1_1539535_1540794 or NZ_CP016278_1_2143657_2142218 or NZ_CP016278_1_2519788_2518397 or NZ_CP016278_1_2683407_2682199 or NZ_CP016278_1_291452_293074 or NZ_CP016278_1_3121059_3119557 or NZ_CP016278_1_3744512_3746128 or NZ_CP016278_1_676449_678056

17. (3R)-3-Hydroxypalmitoyl-[acyl-carrier-protein]:NADP+ oxidoreductase (rxn05336_c0), EC 2.3.1.86
   NADP + R-3-hydroxypalmitoyl-acyl-carrierprotein- <-> H+ + NADPH + 3-oxohexadecanoyl-acp  (cytosol)
   Genes: NZ_CP016278_1_131972_132709 or NZ_CP016278_1_2143657_2142218 or NZ_CP016278_1_2519788_2518397 or NZ_CP016278_1_291452_293074 or NZ_CP016278_1_3121059_3119557 or NZ_CP016278_1_3744512_3746128 or NZ_CP016278_1_676449_678056

18. dodecanoyl-[acyl-carrier-protein]:malonyl-[acyl-carrier-protein] C-acyltransferase (decarboxylating) (rxn05345_c0), EC 2.3.1.180
   H+ + Dodecanoyl-ACP + Malonyl-acyl-carrierprotein- -> CO2 + 3-oxotetradecanoyl-acp + ACP  (cytosol)
   Genes: NZ_CP016278_1_129987_130961 or NZ_CP016278_1_133138_134355 or NZ_CP016278_1_1539535_1540794 or NZ_CP016278_1_2143657_2142218 or NZ_CP016278_1_2519788_2518397 or NZ_CP016278_1_2683407_2682199 or NZ_CP016278_1_291452_293074 or NZ_CP016278_1_3121059_3119557 or NZ_CP016278_1_3744512_3746128 or NZ_CP016278_1_676449_678056

19. (3R)-3-Hydroxytetradecanoyl-[acyl-carrier-protein]:NADP+ oxidoreductase (rxn05342_c0), EC 2.3.1.86
   NADP + HMA <-> H+ + NADPH + 3-oxotetradecanoyl-acp  (cytosol)
   Genes: NZ_CP016278_1_131972_132709 or NZ_CP016278_1_2143657_2142218 or NZ_CP016278_1_2519788_2518397 or NZ_CP016278_1_291452_293074 or NZ_CP016278_1_3121059_3119557 or NZ_CP016278_1_3744512_3746128 or NZ_CP016278_1_676449_678056

20. hexanoyl-[acyl-carrier protein]:malonyl-[acyl-carrier-protein] C-acyltransferase (decarboxylating) (rxn05350_c0), EC 2.3.1.180
   H+ + Hexanoyl-ACP + Malonyl-acyl-carrierprotein- -> CO2 + 3-oxooctanoyl-acp + ACP  (cytosol)
   Genes: NZ_CP016278_1_129987_130961 or NZ_CP016278_1_133138_134355 or NZ_CP016278_1_1539535_1540794 or NZ_CP016278_1_2143657_2142218 or NZ_CP016278_1_2519788_2518397 or NZ_CP016278_1_2683407_2682199 or NZ_CP016278_1_291452_293074 or NZ_CP016278_1_3121059_3119557 or NZ_CP016278_1_3744512_3746128 or NZ_CP016278_1_676449_678056

21. (3R)-3-Hydroxyoctanoyl-[acyl-carrier-protein]:NADP+ oxidoreductase (rxn05341_c0), EC 2.3.1.86
   NADP + (R)-3-Hydroxyoctanoyl-[acyl-carrier protein] <-> H+ + NADPH + 3-oxooctanoyl-acp  (cytosol)
   Genes: NZ_CP016278_1_131972_132709 or NZ_CP016278_1_2143657_2142218 or NZ_CP016278_1_2519788_2518397 or NZ_CP016278_1_291452_293074 or NZ_CP016278_1_3121059_3119557 or NZ_CP016278_1_3744512_3746128 or NZ_CP016278_1_676449_678056

22. Dodecanoyl-[acyl-carrier protein]:malonyl-CoA C-acyltransferase(decarboxylating, oxoacyl- and enoyl-reducing) (rxn05324_c0), EC 2.3.1.86
   H+ + NADH + (2E)-Dodecenoyl-[acp] -> NAD + Dodecanoyl-ACP  (cytosol)
   Genes: NZ_CP016278_1_2143657_2142218 or NZ_CP016278_1_2519788_2518397 or NZ_CP016278_1_291452_293074 or NZ_CP016278_1_3121059_3119557 or NZ_CP016278_1_3744512_3746128 or NZ_CP016278_1_676449_678056 or NZ_CP016278_1_863707_862931

23. Dodecanoyl-[acyl-carrier-protein] hydrolase (rxn06556_c0), EC 3.1.2.21
   H2O + Dodecanoyl-ACP -> H+ + ACP + ddca  (cytosol)
   Genes: NZ_CP016278_1_1625384_1623642 or NZ_CP016278_1_1688778_1690583 or NZ_CP016278_1_2141521_2139230 or NZ_CP016278_1_3204459_3202159

24. (3R)-3-Hydroxybutanoyl-[acyl-carrier-protein] hydro-lyase (rxn05330_c0), EC 2.3.1.86
   D-3-Hydroxyhexanoyl-[acp] <-> H2O + (2E)-Hexenoyl-[acp]  (cytosol)
   Genes: NZ_CP016278_1_1669303_1668869 or NZ_CP016278_1_2143657_2142218 or NZ_CP016278_1_2519788_2518397 or NZ_CP016278_1_2683943_2683434 or NZ_CP016278_1_291452_293074 or NZ_CP016278_1_3121059_3119557 or NZ_CP016278_1_3744512_3746128 or NZ_CP016278_1_676449_678056

25. Hexanoyl-[acyl-carrier protein]:malonyl-CoA C-acyltransferase(decarboxylating, oxoacyl- and enoyl-reducing) (rxn05326_c0), EC 2.3.1.86
   H+ + NADH + (2E)-Hexenoyl-[acp] -> NAD + Hexanoyl-ACP  (cytosol)
   Genes: NZ_CP016278_1_2143657_2142218 or NZ_CP016278_1_2519788_2518397 or NZ_CP016278_1_291452_293074 or NZ_CP016278_1_3121059_3119557 or NZ_CP016278_1_3744512_3746128 or NZ_CP016278_1_676449_678056 or NZ_CP016278_1_863707_862931

26. Hexanoyl-[acyl-carrier protein]:oxoacyl- and enoyl-reducing and thioester-hydrolysing) (rxn05357_c0), EC 2.3.1.86, 2.3.1.85
   H+ + NADPH + (2E)-Hexenoyl-[acp] -> NADP + Hexanoyl-ACP  (cytosol)
   Genes: NZ_CP016278_1_2143657_2142218 or NZ_CP016278_1_2519788_2518397 or NZ_CP016278_1_291452_293074 or NZ_CP016278_1_3121059_3119557 or NZ_CP016278_1_3744512_3746128 or NZ_CP016278_1_676449_678056

27. (3R)-3-Hydroxypalmitoyl-[acyl-carrier-protein] hydro-lyase (rxn05332_c0), EC 2.3.1.86
   R-3-hydroxypalmitoyl-acyl-carrierprotein- <-> H2O + (2E)-Hexadecenoyl-[acp]  (cytosol)
   Genes: NZ_CP016278_1_1669303_1668869 or NZ_CP016278_1_2143657_2142218 or NZ_CP016278_1_2519788_2518397 or NZ_CP016278_1_2683943_2683434 or NZ_CP016278_1_291452_293074 or NZ_CP016278_1_3121059_3119557 or NZ_CP016278_1_3744512_3746128 or NZ_CP016278_1_676449_678056

28. Hexadecanoyl-[acyl-carrier protein]:malonyl-CoA C-acyltransferase(decarboxylating, oxoacyl- and enoyl-reducing) (rxn05328_c0), EC 2.3.1.86
   H+ + NADH + (2E)-Hexadecenoyl-[acp] -> NAD + hexadecanoyl-acp  (cytosol)
   Genes: NZ_CP016278_1_2143657_2142218 or NZ_CP016278_1_2519788_2518397 or NZ_CP016278_1_291452_293074 or NZ_CP016278_1_3121059_3119557 or NZ_CP016278_1_3744512_3746128 or NZ_CP016278_1_676449_678056 or NZ_CP016278_1_863707_862931

29. Hexadecanoyl-[acyl-carrier protein:malonyl-CoA C-acyltransferase(decarboxylating, oxoacyl- and enoyl-reducing and thioester-hydrolysing) (rxn05354_c0), EC 2.3.1.86, 2.3.1.85
   H+ + NADPH + (2E)-Hexadecenoyl-[acp] -> NADP + hexadecanoyl-acp  (cytosol)
   Genes: NZ_CP016278_1_2143657_2142218 or NZ_CP016278_1_2519788_2518397 or NZ_CP016278_1_291452_293074 or NZ_CP016278_1_3121059_3119557 or NZ_CP016278_1_3744512_3746128 or NZ_CP016278_1_676449_678056

30. (3R)-3-Hydroxybutanoyl-[acyl-carrier-protein] hydro-lyase (rxn05334_c0), EC 2.3.1.86
   (R)-3-Hydroxyoctanoyl-[acyl-carrier protein] -> H2O + (2E)-Octenoyl-[acp]  (cytosol)
   Genes: NZ_CP016278_1_1669303_1668869 or NZ_CP016278_1_2143657_2142218 or NZ_CP016278_1_2519788_2518397 or NZ_CP016278_1_2683943_2683434 or NZ_CP016278_1_291452_293074 or NZ_CP016278_1_3121059_3119557 or NZ_CP016278_1_3744512_3746128 or NZ_CP016278_1_676449_678056

31. Octanoyl-[acyl-carrier protein]:malonyl-CoA C-acyltransferase(decarboxylating, oxoacyl- and enoyl-reducing) (rxn05325_c0), EC 2.3.1.86
   H+ + NADH + (2E)-Octenoyl-[acp] -> NAD + Octanoyl-ACP  (cytosol)
   Genes: NZ_CP016278_1_2143657_2142218 or NZ_CP016278_1_2519788_2518397 or NZ_CP016278_1_291452_293074 or NZ_CP016278_1_3121059_3119557 or NZ_CP016278_1_3744512_3746128 or NZ_CP016278_1_676449_678056 or NZ_CP016278_1_863707_862931

32. fatty-acyl-ACP hydrolase (rxn08438_c0), EC 3.1.2.14
   H2O + Octanoyl-ACP -> H+ + ACP + octanoate  (cytosol)

33. Octanoyl-[acyl-carrier protein]:malonyl-CoA C-acyltransferase(decarboxylating, oxoacyl- and enoyl-reducing and thioester-hydrolysing) (rxn05352_c0), EC 2.3.1.86, 2.3.1.85
   H+ + NADPH + (2E)-Octenoyl-[acp] -> NADP + Octanoyl-ACP  (cytosol)
   Genes: NZ_CP016278_1_2143657_2142218 or NZ_CP016278_1_2519788_2518397 or NZ_CP016278_1_291452_293074 or NZ_CP016278_1_3121059_3119557 or NZ_CP016278_1_3744512_3746128 or NZ_CP016278_1_676449_678056

34. (3R)-3-Hydroxypalmitoyl-[acyl-carrier-protein] hydro-lyase (rxn05335_c0), EC 2.3.1.86
   HMA <-> H2O + (2E)-Tetradecenoyl-[acp]  (cytosol)
   Genes: NZ_CP016278_1_1669303_1668869 or NZ_CP016278_1_2143657_2142218 or NZ_CP016278_1_2519788_2518397 or NZ_CP016278_1_2683943_2683434 or NZ_CP016278_1_291452_293074 or NZ_CP016278_1_3121059_3119557 or NZ_CP016278_1_3744512_3746128 or NZ_CP016278_1_676449_678056

35. Tetradecanoyl-[acyl-carrier protein]:malonyl-CoA C-acyltransferase(decarboxylating, oxoacyl- and enoyl-reducing) (rxn05323_c0), EC 2.3.1.86
   H+ + NADH + (2E)-Tetradecenoyl-[acp] -> NAD + Myristoyl-ACP  (cytosol)
   Genes: NZ_CP016278_1_2143657_2142218 or NZ_CP016278_1_2519788_2518397 or NZ_CP016278_1_291452_293074 or NZ_CP016278_1_3121059_3119557 or NZ_CP016278_1_3744512_3746128 or NZ_CP016278_1_676449_678056 or NZ_CP016278_1_863707_862931

36. fatty-acyl-ACP hydrolase (rxn08434_c0), EC 3.1.2.14
   H2O + Myristoyl-ACP -> H+ + ACP + Myristic acid  (cytosol)

37. Tetradecanoyl-[acyl-carrier protein]:malonyl-CoA C-acyltransferase(decarboxylating, oxoacyl- and enoyl-reducing and thioester-hydrolysing) (rxn05351_c0), EC 2.3.1.86, 2.3.1.85
   H+ + NADPH + (2E)-Tetradecenoyl-[acp] -> NADP + Myristoyl-ACP  (cytosol)
   Genes: NZ_CP016278_1_2143657_2142218 or NZ_CP016278_1_2519788_2518397 or NZ_CP016278_1_291452_293074 or NZ_CP016278_1_3121059_3119557 or NZ_CP016278_1_3744512_3746128 or NZ_CP016278_1_676449_678056

38. Dodecanoyl-[acyl-carrier protein]: malonyl-CoA C-acyltransferase(decarboxylating, oxoacyl- and enoyl-reducing and thioester-hydrolysing) (rxn05355_c0), EC 2.3.1.86, 2.3.1.85
   H+ + NADPH + (2E)-Dodecenoyl-[acp] -> NADP + Dodecanoyl-ACP  (cytosol)
   Genes: NZ_CP016278_1_2143657_2142218 or NZ_CP016278_1_2519788_2518397 or NZ_CP016278_1_291452_293074 or NZ_CP016278_1_3121059_3119557 or NZ_CP016278_1_3744512_3746128 or NZ_CP016278_1_676449_678056

39. fatty-acyl-ACP hydrolase (rxn09456_c0), EC 3.1.2.14
   H2O + Octadecanoyl-ACP -> H+ + ACP + ocdca  (cytosol)

40. RXN-9548 (rxn34724_c0), EC 3.1.2.14
   H2O + Stearoyl-[acyl-carrier protein] -> H+ + ACP + ocdca  (cytosol)

Genes: NZ_CP016278_1_2143657_2142218, NZ_CP016278_1_2519788_2518397, NZ_CP016278_1_291452_293074, NZ_CP016278_1_3121059_3119557, NZ_CP016278_1_3744512_3746128, NZ_CP016278_1_676449_678056, NZ_CP016278_1_863707_862931, NZ_CP016278_1_1669303_1668869, NZ_CP016278_1_2683943_2683434, NZ_CP016278_1_131972_132709, NZ_CP016278_1_129987_130961, NZ_CP016278_1_133138_134355, NZ_CP016278_1_1539535_1540794, NZ_CP016278_1_2683407_2682199, NZ_CP016278_1_1929477_1919632, NZ_CP016278_1_1932855_1926496, NZ_CP016278_1_1939452_1929874, NZ_CP016278_1_1942721_1939569, NZ_CP016278_1_1950698_1947528, NZ_CP016278_1_1625384_1623642, NZ_CP016278_1_1688778_1690583, NZ_CP016278_1_2141521_2139230, NZ_CP016278_1_3204459_3202159